Vitamin B2 metabolism in Pseudomonas fluorescens NCIMB 11764
Subsystem of AGORA2 Pseudomonas fluorescens NCIMB 11764, a genome-scale metabolic model of Pseudomonas fluorescens NCIMB 11764, version 2.01. It holds 14 reactions and 13 genes.
Reactions are grouped by the subsystem they have in other AGORA2 strains.

1. 3,4-Dihydroxy-2-butanone-4-phosphate synthase (DB4PS), EC 4.1.99.12
   D-ribulose 5-phosphate(2-) -> 3,4-dihydroxy-2-butanone 4-phosphate + Formate + H+  (cytoplasm)
   Genes: 1221522.3.4938_6.peg

2. riboflavin synthase (RBFSa), EC 2.5.1.9
   4-(1-D-Ribitylamino)-5-aminouracil + 3,4-dihydroxy-2-butanone 4-phosphate -> 6,7-Dimethyl-8-(1-D-ribityl)lumazine + 2 H2O + phosphate  (cytoplasm)
   Genes: 1221522.3.4937_8.peg

3. riboflavin synthase (RBFSb), EC 2.5.1.9
   2 6,7-Dimethyl-8-(1-D-ribityl)lumazine -> 4-(1-D-Ribitylamino)-5-aminouracil + Riboflavin  (cytoplasm)
   Genes: 1221522.3.4939_10.peg

4. Riboflavin Kinase (RBFK), EC 2.7.1.26
   ATP + Riboflavin -> ADP + FMN + H+  (cytoplasm)
   Genes: 1221522.3.4745_17_19.peg

5. FMN Adenylyltransferase (FMNAT), EC 2.7.7.2
   ATP + FMN + H+ -> FAD + Diphosphate  (cytoplasm)
   Genes: 1221522.3.4745_17_19.peg

6. FMN reductase (FMNRx), EC 1.5.1.29
   FMN + H+ + NADH -> Reduced FMN + NAD+  (cytoplasm)
   Genes: B723_RS03435

7. diaminohydroxyphosphoribosylaminopryrimidine deaminase (25drapp) (DHPPDA2), EC 3.5.4.26
   2,5-Diamino-6-(ribosylamino)-4-(3H)-pyrimidinone 5-phosphate + H2O + H+ -> 5-Amino-6-(5-phosphoribosylamino)uracil + Ammonium  (cytoplasm)
   Genes: 1221522.3.4940_2_5.peg

8. 5-amino-6-(5-phosphoribosylamino)uracil reductase (APRAUR), EC 1.1.1.193
   5-Amino-6-(5-phosphoribosylamino)uracil + H+ + NADPH -> 5-Amino-6-(5-phosphoribitylamino)uracil + NADP+  (cytoplasm)
   Genes: 1221522.3.4940_2_5.peg

9. pyrimidine phosphatase (PMDPHT), EC 3.1.3.-
   5-Amino-6-(5-phosphoribitylamino)uracil + H2O -> 4-(1-D-Ribitylamino)-5-aminouracil + phosphate  (cytoplasm)

10. Ferroxidase (FERO), EC 1.16.3.1
   4 Fe2+ + 4 H+ + O2 -> 4 Fe3+ + 2 H2O  (cytoplasm)
   Genes: B723_RS30055

11. GTP cyclohydrolase II (GTPCII), EC 3.5.4.25
   GTP + 3 H2O -> 2,5-Diamino-6-hydroxy-4-(5-phosphoribosylamino)-pyrimidine + Formate + 2 H+ + Diphosphate  (cytoplasm)
   Genes: 1221522.3."4932.peg or 1221522.3.4938_6".peg

12. diaminohydroxyphosphoribosylaminopyrimidine deaminase (DHPPDA), EC 3.5.4.26
   2,5-Diamino-6-hydroxy-4-(5-phosphoribosylamino)-pyrimidine + H2O + H+ -> 5-Amino-6-(5-phosphoribosylamino)uracil + Ammonium  (cytoplasm)
   Genes: B723_RS01510 and B723_RS01510

13. GTP diphosphokinase (GTPDPK), EC 2.7.6.5
   ATP + GTP -> AMP + Guanosine 3-diphosphate 5-triphosphate + H+  (cytoplasm)
   Genes: B723_RS29085 or B723_RS04110

14. 5-Nucleotidase (dTMP) (NTD5_a), EC 3.1.3.35, 3.1.3.5, 3.1.3.89
   H2O + NMN -> phosphate + N-Ribosylnicotinamide  (cytoplasm)
   Genes: B723_RS26305

Genes: 1221522.3.4940_2_5.peg, 1221522.3.4938_6.peg, B723_RS01510, B723_RS30055, 1221522.3.4745_17_19.peg, B723_RS03435, 1221522.3."4932.peg, 1221522.3.4938_6".peg, B723_RS29085, B723_RS04110, B723_RS26305, 1221522.3.4937_8.peg, 1221522.3.4939_10.peg